Lactobacillus rhamnosus strain Lrh24 (Tjmoutinho/Lactobacillus): Alanine, aspartate and glutamate metabolism
Organism: Lacticaseibacillus rhamnosus
12 reactions and 14 genes.
The model file names no subsystems; reactions are grouped by the subsystem or pathway that their identifiers have in BiGG, VMH, KEGG or MetaCyc, so a group may be only a fragment of its pathway.

1. Succinate-semialdehyde:NADP+ oxidoreductase (rxn00509_c), EC 1.2.1.16, 1.2.1.79
   H2O + NADP + 4-Oxobutanoate => NADPH + Succinate + 2 H+  (cytosol)
   Genes: 47715_._162_._peg_._100

2. N-Acetyl-L-aspartate amidohydrolase (rxn00345_c), EC 3.5.1.15
   H2O + N-Acetyl-L-aspartate <=> Acetate + L-Aspartate  (cytosol)
   Genes: 47715_._162_._peg_._477

3. L-Aspartate:2-oxoglutarate aminotransferase (rxn00260_c), EC 2.6.1.1
   2-Oxoglutarate + L-Aspartate <=> L-Glutamate + Oxaloacetate  (cytosol)
   Genes: 47715_._162_._peg_._2679 or 47715_._162_._peg_._827

4. L-Glutamate:ammonia ligase (ADP-forming) (rxn00187_c), EC 6.3.1.2
   ATP + NH3 + L-Glutamate => ADP + Phosphate + L-Glutamine + H+  (cytosol)
   Genes: 47715_._162_._peg_._298

5. L-Glutamate:NADP+ oxidoreductase (transaminating) (rxn00085_c), EC 1.4.1.13
   NADP + 2 L-Glutamate <=> NADPH + 2-Oxoglutarate + L-Glutamine + H+  (cytosol)
   Genes: (47715_._162_._peg_._2893 or 47715_._162_._peg_._2894) and 47715_._162_._peg_._2892

6. L-Glutamate:NADP+ oxidoreductase (deaminating) (rxn00184_c), EC 1.4.1.3, 1.4.1.4
   H2O + NADP + L-Glutamate <=> NADPH + NH3 + 2-Oxoglutarate + H+  (cytosol)
   Genes: 47715_._162_._peg_._1316

7. L-Citrulline:L-aspartate ligase (AMP-forming) (rxn01434_c), EC 6.3.4.5
   ATP + L-Aspartate + Citrulline <=> PPi + AMP + 2 H+ + L-Argininosuccinate  (cytosol)
   Genes: 47715_._162_._peg_._145

8. 2-(Nomega-L-arginino)succinate arginine-lyase (fumarate-forming) (rxn00802_c), EC 4.3.2.1
   L-Argininosuccinate <=> L-Arginine + Fumarate  (cytosol)
   Genes: 47715_._162_._peg_._146

9. L-Aspartate ammonia-lyase (rxn00347_c), EC 3.5.1.38, 4.3.1.1
   L-Aspartate <=> NH3 + Fumarate  (cytosol)
   Genes: 47715_._162_._peg_._201

10. Succinate-semialdehyde:NAD+ oxidoreductase (rxn00508_c), EC 1.2.1.16, 1.2.1.24
   H2O + NAD + 4-Oxobutanoate => NADH + Succinate + 2 H+  (cytosol)
   Genes: 47715_._162_._peg_._100

11. Carbon-dioxide:ammonia ligase (ADP-forming,carbamate-phosphorylating) (rxn00113_c), EC 6.3.4.16, 6.3.4.16-
   H2O + 2 ATP + CO2 + NH3 <=> 2 ADP + Phosphate + 3 H+ + Carbamoylphosphate  (cytosol)
   Genes: 47715_._162_._peg_._799

12. L-Asparagine amidohydrolase (rxn00342_c), EC 3.5.1.1, 3.5.1.38
   H2O + L-Asparagine => NH3 + L-Aspartate  (cytosol)
   Genes: 47715_._162_._peg_._2116

Genes: 47715_._162_._peg_._100, 47715_._162_._peg_._146, 47715_._162_._peg_._477, 47715_._162_._peg_._298, 47715_._162_._peg_._799, 47715_._162_._peg_._1316, 47715_._162_._peg_._2679, 47715_._162_._peg_._827, 47715_._162_._peg_._145, 47715_._162_._peg_._2893, 47715_._162_._peg_._2894, 47715_._162_._peg_._2892, 47715_._162_._peg_._2116, 47715_._162_._peg_._201